Amino sugar and nucleotide sugar metabolism - Methanosarcina sp. WWM596
KEGG pathway meq00520
Organism: Methanosarcina sp. WWM596 (Prokaryotes > Archaea > Methanobacteriota > Methanosarcina)
The steps and any description are KEGG's general ones. This genome's genes are matched to them by orthology.
Class: Metabolism > Glycan biosynthesis and metabolism

[UDP-GlcNAc biosynthesis, prokaryotes, Fru-6P => UDP-GlcNAc (module M00909, complete in this genome)]
(1) D-Fructose 6-phosphate => D-Glucosamine 6-phosphate. L-Glutamine + D-Fructose 6-phosphate <=> L-Glutamate + D-Glucosamine 6-phosphate (R00768, EC 2.6.1.16). Catalysed by glutamine---fructose-6-phosphate transaminase (isomerizing): MSWHS_2963.
(2) D-Glucosamine 6-phosphate <=> alpha-D-Glucosamine 1-phosphate. alpha-D-Glucosamine 1-phosphate <=> D-Glucosamine 6-phosphate (R02060, EC 5.4.2.10). Catalysed by phosphoglucosamine mutase: MSWHS_2962.
(3) alpha-D-Glucosamine 1-phosphate => N-Acetyl-alpha-D-glucosamine 1-phosphate. Acetyl-CoA + alpha-D-Glucosamine 1-phosphate <=> CoA + N-Acetyl-alpha-D-glucosamine 1-phosphate (R05332, EC 2.3.1.157). Catalysed by UDP-N-acetylglucosamine diphosphorylase / glucose-1-phosphate thymidylyltransferase / UDP-N-acetylgalactosamine diphosphorylase / glucosamine-1-phosphate N-acetyltransferase / galactosamine-1-phosphate N-acetyltransferase: MSWHS_2961.
(4) N-Acetyl-alpha-D-glucosamine 1-phosphate => UDP-N-acetyl-alpha-D-glucosamine. UTP + N-Acetyl-alpha-D-glucosamine 1-phosphate <=> Diphosphate + UDP-N-acetyl-alpha-D-glucosamine (R00416, EC 2.7.7.23). Catalysed by UDP-N-acetylglucosamine diphosphorylase / glucose-1-phosphate thymidylyltransferase / UDP-N-acetylgalactosamine diphosphorylase / glucosamine-1-phosphate N-acetyltransferase / galactosamine-1-phosphate N-acetyltransferase: MSWHS_2961.

[GDP-Man biosynthesis, Fru-6P => GDP-Man (module M01000, complete in this genome)]
(1) D-Fructose 6-phosphate <=> D-Mannose 6-phosphate. D-Mannose 6-phosphate <=> D-Fructose 6-phosphate (R00772, EC 5.3.1.8). Catalysed by mannose-1-phosphate guanylyltransferase / mannose-6-phosphate isomerase: MSWHS_0872.
(2) D-Mannose 6-phosphate <=> D-Mannose 1-phosphate (R01818, EC 5.4.2.8). Catalysed by phosphomannomutase / phosphoglucomutase: MSWHS_0167.
(3) D-Mannose 1-phosphate <=> GDP-mannose. GTP + D-Mannose 1-phosphate <=> Diphosphate + GDP-mannose (R00885, EC 2.7.7.13). Catalysed by mannose-1-phosphate guanylyltransferase: MSWHS_0982; mannose-1-phosphate guanylyltransferase / mannose-6-phosphate isomerase: MSWHS_0872.

[UDP-GalNAc biosynthesis, Fru-6P => UDP-GalNAc (module M01002, partly present)]
(1) D-Fructose 6-phosphate => D-Glucosamine 6-phosphate. Reaction R00768 (MSWHS_2963), as in step 1 of module M00909.
(2) D-Glucosamine 6-phosphate <=> D-Galactosamine 6-phosphate. Reaction R12220. No gene is listed for this step.
(3) D-Galactosamine 6-phosphate <=> alpha-D-Galactosamine 1-phosphate. Reaction R12221. No gene is listed for this step.
(4) alpha-D-Galactosamine 1-phosphate => N-Acetyl-alpha-D-galactosamine 1-phosphate. Acetyl-CoA + alpha-D-Galactosamine 1-phosphate <=> CoA + N-Acetyl-alpha-D-galactosamine 1-phosphate (R12242, EC 2.3.1.276). Catalysed by UDP-N-acetylglucosamine diphosphorylase / glucose-1-phosphate thymidylyltransferase / UDP-N-acetylgalactosamine diphosphorylase / glucosamine-1-phosphate N-acetyltransferase / galactosamine-1-phosphate N-acetyltransferase: MSWHS_2961.
(5) N-Acetyl-alpha-D-galactosamine 1-phosphate <=> UDP-N-acetyl-D-galactosamine. UTP + N-Acetyl-alpha-D-galactosamine 1-phosphate <=> Diphosphate + UDP-N-acetyl-D-galactosamine (R10183, EC 2.7.7.83). Catalysed by UDP-N-acetylglucosamine diphosphorylase / glucose-1-phosphate thymidylyltransferase / UDP-N-acetylgalactosamine diphosphorylase / glucosamine-1-phosphate N-acetyltransferase / galactosamine-1-phosphate N-acetyltransferase: MSWHS_2961.

[UDP-Glc biosynthesis, Glc => UDP-Glc (module M00549, partly present)]
(1) alpha-D-Glucose => alpha-D-Glucose 6-phosphate. Reaction R01786 or R02189. No gene is listed for this step.
(2) alpha-D-Glucose 6-phosphate <=> D-Glucose 1-phosphate. D-Glucose 1-phosphate <=> alpha-D-Glucose 6-phosphate (R00959, EC 5.4.2.2). Catalysed by phosphomannomutase / phosphoglucomutase: MSWHS_0167.
(3) D-Glucose 1-phosphate <=> UDP-glucose. UTP + D-Glucose 1-phosphate <=> Diphosphate + UDP-glucose (R00289, EC 2.7.7.9). Catalysed by UTP--glucose-1-phosphate uridylyltransferase: MSWHS_2024.

[Further reactions]
  UDP-glucose => UDP-glucuronate. UDP-glucose + H2O + 2 NAD+ <=> UDP-glucuronate + 2 NADH + 2 H+ (R00286, EC 1.1.1.22). Catalysed by UDPglucose 6-dehydrogenase: MSWHS_2023.
  alpha-D-Galactose 1-phosphate <=> UDP-alpha-D-galactose. UDP-glucose + alpha-D-Galactose 1-phosphate <=> D-Glucose 1-phosphate + UDP-alpha-D-galactose (R00955, EC 2.7.7.12). Catalysed by UDPglucose--hexose-1-phosphate uridylyltransferase: MSWHS_2633.
  UDP-glucose <=> UDP-alpha-D-galactose (R00291, EC 5.1.3.2). Catalysed by UDP-glucose 4-epimerase: MSWHS_2025.
  UDP-N-acetyl-alpha-D-glucosamine <=> UDP-N-acetyl-D-mannosamine (R00420, EC 5.1.3.14). Catalysed by UDP-N-acetylglucosamine 2-epimerase (non-hydrolysing): MSWHS_1978.
  alpha-D-Glucose 6-phosphate <=> beta-D-Fructose 6-phosphate (R02740, EC 5.3.1.9). Catalysed by glucose-6-phosphate isomerase, archaeal: MSWHS_2450.
  alpha-D-Glucose 6-phosphate <=> D-Fructose 6-phosphate (R13199, EC 5.3.1.9). Catalysed by glucose-6-phosphate isomerase, archaeal: MSWHS_2450.
  D-Glucose 1-phosphate => dTDP-glucose. dTTP + D-Glucose 1-phosphate <=> Diphosphate + dTDP-glucose (R02328, EC 2.7.7.24). Catalysed by glucose-1-phosphate thymidylyltransferase: MSWHS_1990, MSWHS_2964; UDP-N-acetylglucosamine diphosphorylase / glucose-1-phosphate thymidylyltransferase / UDP-N-acetylgalactosamine diphosphorylase / glucosamine-1-phosphate N-acetyltransferase / galactosamine-1-phosphate N-acetyltransferase: MSWHS_2961.
  D-Fructose => D-Fructose 6-phosphate. ATP + D-Fructose <=> ADP + D-Fructose 6-phosphate (R00760, EC 2.7.1.4). Catalysed by fructokinase: MSWHS_1659.

[Modules complete in this genome]
  UDP-GlcNAc biosynthesis, prokaryotes, Fru-6P => UDP-GlcNAc (M00909)
  GDP-Man biosynthesis, Fru-6P => GDP-Man (M01000)
